One subsystem of Path2Models BMID000000141404, a genome-scale metabolic model of Helicobacter pylori (strain B8): 12 reactions and 11 genes.
The model assigns no subsystems; reactions are grouped by the KEGG pathway of their KEGG reaction, so a group may be only a fragment of its pathway. Arrows are two-way because the pipeline did not curate directions.

1. ATP:thiamine-diphosphate phosphotransferase, EC 2.7.4.15, 2.7.6.2
   Thiamin triphosphate + ADP <-> ATP + Thiamine diphosphate  (intracellular)
   Genes: HPB8_190

2. ATP:thiamine diphosphotransferase, EC 2.7.6.2
   H(+) + AMP + Thiamine diphosphate <-> ATP + Thiamine  (intracellular)
   Genes: HPB8_190

3. Thiamin hydrolase, EC 3.5.99.2
   H2O + Thiamine <-> H(+) + 4-amino-5-hydroxymethyl-2-methylpyrimidine + 5-(2-hydroxyethyl)-4-methylthiazole  (intracellular)
   Genes: HPB8_194

4. ATP:4-amino-5-hydroxymethyl-2-methylpyrimidine 5-phosphotransferase, EC 2.7.1.49
   H(+) + ADP + 4-amino-2-methyl-5-phosphonatomethylpyrimidine(2-) <-> ATP + 4-amino-5-hydroxymethyl-2-methylpyrimidine  (intracellular)
   Genes: HPB8_1054 or MetaCyc_GJAE_1077_MONOMER

5. ATP:4-methyl-5-(2-hydroxyethyl)-thiazole 2-phosphotransferase, EC 2.7.1.50
   H(+) + ADP + 4-methyl-5-(2-phosphonatooxyethyl)thiazole(2-) <-> ATP + 5-(2-hydroxyethyl)-4-methylthiazole  (intracellular)
   Genes: HPB8_1055 or MetaCyc_GJAE_1078_MONOMER

6. Thiamin-triphosphate phosphohydrolase, EC 3.6.1.28
   Thiamin triphosphate + H2O <-> H(+) + Thiamine diphosphate + phosphate  (intracellular)
   Genes: HPB8_190

7. ATP:thiamin-phosphate phosphotransferase, EC 2.7.4.16
   ATP + thiamine(1+) monophosphate(2-) <-> ADP + Thiamine diphosphate  (intracellular)

8. L-cysteine:[ThiI] sulfurtransferase, EC 2.8.1.7
   L-cysteine zwitterion + [Enzyme]-cysteine <-> L-alanine zwitterion + [Enzyme]-S-sulfanylcysteine  (intracellular)
   Genes: HPB8_1346

9. ATP:4-amino-2-methyl-5-phosphomethylpyrimidine phosphotransferase, EC 2.7.4.7
   2-Methyl-4-amino-5-hydroxymethylpyrimidine diphosphate + ADP <-> ATP + 4-amino-2-methyl-5-phosphonatomethylpyrimidine(2-)  (intracellular)
   Genes: HPB8_1054 or MetaCyc_GJAE_1077_MONOMER

10. 2-methyl-4-amino-5-hydroxymethylpyrimidine-diphosphate:4-methyl-5-(2-phosphoethyl)-thiazole 2-methyl-4-aminopyridine-5-methenyltransferase, EC 2.5.1.3
   H(+) + 2-Methyl-4-amino-5-hydroxymethylpyrimidine diphosphate + 4-methyl-5-(2-phosphonatooxyethyl)thiazole(2-) <-> diphosphate(3-) + thiamine(1+) monophosphate(2-)  (intracellular)
   Genes: HPB8_1053 or MetaCyc_GJAE_1076_MONOMER

11. 1-Deoxy-D-xylulose-5-phosphate pyruvate-lyase (carboxylating), EC 2.2.1.7
   H(+) + pyruvate + D-glyceraldehyde 3-phosphate <-> CO(2) + 1-deoxy-D-xylulose 5-phosphate(2-)  (intracellular)
   Genes: HPB8_1217 or MetaCyc_GJAE_1238_MONOMER

12. 2-(2-carboxy-4-methylthiazol-5-yl)ethyl phosphate isomerase, EC 5.3.99.10
   2-(2-carboxy-4-methylthiazol-5-yl)ethyl phosphate <-> (R,Z)- 2-(2-carboxy-4-methylthiazol-5(2H)-ylidene)ethyl phosphate  (intracellular)

Subsystem: Thiamine metabolism